pyrimidine deoxyribonucleotides de novo biosynthesis I in an organism or community that the file does not name
Subsystem of GCA_003315195.1 (dienerlab/2026_strain_course), a genome-scale metabolic model of an organism or community that the file does not name. It holds 53 reactions and 13 genes.

1. ATP phosphohydrolase (protein-secreting), EC 7.1.2.2
   H2O + ATP => Phosphate + H+ + ADP  (cytosol)
   Genes: QNRV01000002_1_75 or QNRV01000001_1_154 or QNRV01000014_1_46 or QNRV01000016_1_10 or QNRV01000027_1_15 or QNRV01000039_1_15

2. NAD+ phosphohydrolase, EC 3.6.1.23, 3.6.1.9
   H2O + NAD => 2 H+ + AMP + Nicotinamide ribonucleotide  (cytosol)
   Genes: QNRV01000006_1_66

3. ATP:2'-deoxy-5-hydroxymethylcytidine-5'-diphosphate phosphotransferase, EC 2.7.4.6
   ATP + 2'-Deoxy-5-hydroxymethylcytidine-5'-diphosphate <=> ADP + 2'-Deoxy-5-hydroxymethylcytidine-5'-triphosphate  (cytosol)
   Genes: QNRV01000004_1_96 or QNRV01000006_1_79

4. ATP:5-hydroxymethyldeoxycytidylate phosphotransferase, EC 2.7.4.12, 2.7.4.13, 2.7.4.9
   ADP + 2'-Deoxy-5-hydroxymethylcytidine-5'-diphosphate <=> H+ + ATP + 5-Hydroxymethyldeoxycytidylate  (cytosol)
   Genes: QNRV01000017_1_36

5. ATP:UDP phosphotransferase, EC 2.7.4.6
   ATP + UDP <=> ADP + UTP  (cytosol)
   Genes: QNRV01000004_1_96 or QNRV01000006_1_79

6. UTP phosphohydrolase, EC 3.6.1.15
   H2O + UTP => Phosphate + H+ + UDP  (cytosol)

7. Uridine triphosphate pyrophosphohydrolase, EC 3.6.1.23, 3.6.1.9
   H2O + UTP => PPi + 2 H+ + UMP  (cytosol)
   Genes: QNRV01000006_1_66

8. FAD nucleotidohydrolase, EC 3.6.1.23, 3.6.1.9
   H2O + FAD => 2 H+ + AMP + FMN  (cytosol)
   Genes: QNRV01000006_1_66

9. TMDSf, EC 2.1.1.45
   5-10-Methylenetetrahydrofolate + dUMP + FMNH2 <=> H+ + FMN + Tetrahydrofolate + dTMP  (cytosol)
   Genes: QNRV01000027_1_1

10. ATP:dTMP phosphotransferase, EC 2.7.4.12, 2.7.4.13, 2.7.4.9
   H+ + ATP + dTMP <=> ADP + dTDP  (cytosol)
   Genes: QNRV01000017_1_36

11. ATP:dTDP phosphotransferase, EC 2.7.4.6
   ATP + dTDP <=> ADP + TTP  (cytosol)
   Genes: QNRV01000004_1_96 or QNRV01000006_1_79

12. NUCLEOSIDE-TRIPHOSPHATASE-RXN, EC 3.6.1.15
   H2O + TTP => Phosphate + H+ + dTDP  (cytosol)

13. UDP-glucose glucophosphohydrolase, EC 3.6.1.23, 3.6.1.9
   H2O + UDP-glucose => 2 H+ + UMP + Glucose-1-phosphate  (cytosol)
   Genes: QNRV01000006_1_66

14. ATP:GDP phosphotransferase, EC 2.7.4.6
   ATP + GDP <=> ADP + GTP  (cytosol)
   Genes: QNRV01000004_1_96 or QNRV01000006_1_79

15. GTP phosphohydrolase (vesicle-releasing), EC 3.6.1.15
   H2O + GTP => Phosphate + H+ + GDP  (cytosol)

16. GTP diphosphohydrolase (diphosphate-forming), EC 3.6.1.23, 3.6.1.9
   H2O + GTP => PPi + 2 H+ + GMP  (cytosol)
   Genes: QNRV01000006_1_66

17. 3'-phosphoadenylyl-sulfate sulfohydrolase, EC 3.6.1.23, 3.6.1.9
   H2O + 3-phosphoadenylylsulfate => 2 H+ + Adenosine 3-5-bisphosphate + Sulfate  (cytosol)
   Genes: QNRV01000006_1_66

18. Thiamin diphosphate phosphohydrolase, EC 3.6.1.15
   H2O + TPP => Phosphate + 2 H+ + Thiamine phosphate  (cytosol)

19. XTP pyrophosphohydrolase, EC 3.6.1.23, 3.6.1.9
   H2O + XTP => PPi + 2 H+ + XMP  (cytosol)
   Genes: QNRV01000006_1_66

20. Deamino-NAD+ nucleotidohydrolase, EC 3.6.1.23, 3.6.1.9
   H2O + Deamido-NAD => 2 H+ + AMP + Nicotinate ribonucleotide  (cytosol)
   Genes: QNRV01000006_1_66

21. Dephospho-CoA nucleotidohydrolase, EC 3.6.1.23, 3.6.1.9
   H2O + Dephospho-CoA => 2 H+ + AMP + Phosphopantetheine  (cytosol)
   Genes: QNRV01000006_1_66

22. Dinucleotide nucleotidohydrolase, EC 3.6.1.23, 3.6.1.9
   H2O + Dinucleotide => 2 Mononucleotide  (cytosol)
   Genes: QNRV01000006_1_66

23. ATP:deoxynucleoside-phosphate phosphotransferase, EC 2.7.4.25, 2.7.4.14, 2.7.4.13
   ATP + Deoxynucleoside phosphate <=> ADP + Deoxynucleoside diphosphate  (cytosol)
   Genes: QNRV01000013_1_44 or QNRV01000017_1_36

24. nucleoside-triphosphatase (XTP), EC 3.6.1.15
   H2O + XTP => Phosphate + H+ + XDP  (cytosol)

25. inosine triphosphate pyrophosphatase, EC 3.6.1.23, 3.6.1.9
   H2O + 6-Thioinosine-5'-triphosphate => PPi + H+ + 6-Thioinosine 5'-monophosphate  (cytosol)
   Genes: QNRV01000006_1_66

26. ATP:nucleoside-diphosphate phosphotransferase, EC 2.7.4.6
   ATP + NDP <=> ADP + NTP  (cytosol)
   Genes: QNRV01000004_1_96 or QNRV01000006_1_79

27. NTP phosphohydrolase, EC 3.6.1.15
   H2O + NTP => Phosphate + H+ + NDP  (cytosol)

28. CTP phosphohydrolase, EC 3.6.1.15
   H2O + CTP => Phosphate + H+ + CDP  (cytosol)

29. ATP:CDP phosphotransferase, EC 2.7.4.6
   ATP + CDP <=> ADP + CTP  (cytosol)
   Genes: QNRV01000004_1_96 or QNRV01000006_1_79

30. 2'-Deoxycytidine diphosphate:oxidized-thioredoxin 2'-oxidoreductase, EC 1.17.4.1
   CDP + trdrd => H2O + dCDP + trdox  (cytosol)

31. ATP:dCDP phosphotransferase, EC 2.7.4.6
   ATP + dCDP <=> ADP + dCTP  (cytosol)
   Genes: QNRV01000004_1_96 or QNRV01000006_1_79

32. nucleoside triphosphate phosphohydrolase, EC 3.6.1.15
   H2O + dCTP => Phosphate + H+ + dCDP  (cytosol)

33. 2'-Deoxyribonucleoside diphosphate:oxidized-thioredoxin 2'-oxidoreductase, EC 1.17.4.1
   H2O + trdox + 2'-Deoxyribonucleoside diphosphate <=> trdrd + Ribonucleoside diphosphate  (cytosol)

34. 2'-Deoxyadenosine 5'-diphosphate:oxidized-thioredoxin 2'-oxidoreductase, EC 1.17.4.1
   ADP + trdrd => H2O + dADP + trdox  (cytosol)

35. ATP:dADP phosphotransferase, EC 2.7.4.6
   ATP + dADP <=> ADP + dATP  (cytosol)
   Genes: QNRV01000004_1_96 or QNRV01000006_1_79

36. nucleoside triphosphate phosphohydrolase, EC 3.6.1.15
   H2O + dATP => Phosphate + H+ + dADP  (cytosol)

37. 2'-Deoxyguanosine 5'-diphosphate:oxidized-thioredoxin 2'-oxidoreductase, EC 1.17.4.1
   GDP + trdrd => H2O + dGDP + trdox  (cytosol)

38. ATP:dGDP phosphotransferase, EC 2.7.4.6
   ATP + dGDP <=> ADP + dGTP  (cytosol)
   Genes: QNRV01000004_1_96 or QNRV01000006_1_79

39. 2'-Deoxyguanosine 5'-triphosphate diphosphohydrolase, EC 3.6.1.23, 3.6.1.9
   H2O + dGTP => PPi + 2 H+ + dGMP  (cytosol)
   Genes: QNRV01000006_1_66

40. ATP:(d)GMP phosphotransferase, EC 2.7.4.8
   H+ + ATP + dGMP <=> ADP + dGDP  (cytosol)
   Genes: QNRV01000010_1_36 or QNRV01000017_1_36

41. nucleoside triphosphate phosphohydrolase, EC 3.6.1.15
   H2O + dGTP => Phosphate + H+ + dGDP  (cytosol)

42. 2'-Deoxyuridine 5'-diphosphate:oxidized-thioredoxin 2'-oxidoreductase, EC 1.17.4.1
   UDP + trdrd => H2O + dUDP + trdox  (cytosol)

43. ATP:dUMP phosphotransferase, EC 2.7.4.12, 2.7.4.13, 2.7.4.9
   H+ + ATP + dUMP <=> ADP + dUDP  (cytosol)
   Genes: QNRV01000017_1_36

44. ATP:dUDP phosphotransferase, EC 2.7.4.6
   ATP + dUDP <=> ADP + dUTP  (cytosol)
   Genes: QNRV01000004_1_96 or QNRV01000006_1_79

45. dUTP nucleotidohydrolase, EC 3.6.1.23, 3.6.1.9
   H2O + dUTP => PPi + 2 H+ + dUMP  (cytosol)
   Genes: QNRV01000006_1_66

46. 5,10-Methylenetetrahydrofolate:dUMP C-methyltransferase, EC 2.1.1.45
   5-10-Methylenetetrahydrofolate + dUMP => Dihydrofolate + dTMP  (cytosol)
   Genes: QNRV01000027_1_1

47. dUTP nucleotidohydrolase, EC 3.6.1.15
   H2O + dUTP => Phosphate + H+ + dUDP  (cytosol)

48. ITP phosphohydrolase, EC 3.6.1.15
   H2O + ITP => Phosphate + H+ + IDP  (cytosol)

49. ATP:IDP phosphotransferase, EC 2.7.4.6
   ATP + IDP <=> ADP + ITP  (cytosol)
   Genes: QNRV01000004_1_96 or QNRV01000006_1_79

50. Inosine 5'-triphosphate pyrophosphohydrolase, EC 3.6.1.23, 3.6.1.9
   H2O + ITP => PPi + 2 H+ + IMP  (cytosol)
   Genes: QNRV01000006_1_66

51. ATP:dIDP phosphotransferase, EC 2.7.4.6
   ATP + dIDP <=> ADP + dITP  (cytosol)
   Genes: QNRV01000004_1_96 or QNRV01000006_1_79

52. 2'-Deoxyinosine-5'-triphosphate pyrophosphohydrolase, EC 3.6.1.23, 3.6.1.9
   H2O + dITP => PPi + 2 H+ + dIMP  (cytosol)
   Genes: QNRV01000006_1_66

53. nucleoside-triphosphatase (dITP), EC 3.6.1.15
   H2O + dITP => Phosphate + H+ + dIDP  (cytosol)

Genes: QNRV01000002_1_75, QNRV01000001_1_154, QNRV01000014_1_46, QNRV01000016_1_10, QNRV01000027_1_15, QNRV01000039_1_15, QNRV01000006_1_66, QNRV01000004_1_96, QNRV01000006_1_79, QNRV01000017_1_36, QNRV01000010_1_36, QNRV01000027_1_1, QNRV01000013_1_44